One subsystem of Path2Models BMID000000141918, a genome-scale metabolic model of Corynebacterium jeikeium (strain K411): 7 reactions and 8 genes.
The model assigns no subsystems; reactions are grouped by the KEGG pathway of their KEGG reaction, so a group may be only a fragment of its pathway. Arrows are two-way because the pipeline did not curate directions.

- FADH2 + OPC4-trans-2-enoyl-CoA <-> OPC4-CoA + FAD in the intracellular. R07896 (EC 1.3.3.6), encoded by jk1941.
- FADH2 + OPC6-trans-2-enoyl-CoA <-> OPC6-CoA + FAD in the intracellular. R07892 (EC 1.3.3.6), encoded by jk1941.
- FADH2 + OPC8-trans-2-enoyl-CoA <-> OPC8-CoA + FAD in the intracellular. R07888 (EC 1.3.3.6), encoded by jk1941.
- H2O + OPC4-trans-2-enoyl-CoA <-> OPC4-3-hydroxyacyl-CoA in the intracellular. R07897 (EC 4.2.1.17, 4.2.1.74), encoded by MetaCyc_GJ8V_408_MONOMER or MetaCyc_GJ8V_447_MONOMER or MetaCyc_GJ8V_1509_MONOMER or MetaCyc_GJ8V_1551_MONOMER or MetaCyc_GJ8V_2073_MONOMER.
- H2O + jasmonoyl-CoA <-> H(+) + CoA + (+)-7-iso-jasmonate in the intracellular. R07902 (EC 3.1.2.20, 3.2.1.-), encoded by MetaCyc_GJ8V_364_MONOMER or MetaCyc_GJ8V_1094_MONOMER.
- H2O + OPC6-trans-2-enoyl-CoA <-> OPC6-3-hydroxyacyl-CoA in the intracellular. R07893 (EC 4.2.1.17, 4.2.1.74), encoded by MetaCyc_GJ8V_408_MONOMER or MetaCyc_GJ8V_447_MONOMER or MetaCyc_GJ8V_1509_MONOMER or MetaCyc_GJ8V_1551_MONOMER or MetaCyc_GJ8V_2073_MONOMER.
- H2O + OPC8-trans-2-enoyl-CoA <-> OPC8-3-hydroxyacyl-CoA in the intracellular. R07889 (EC 4.2.1.17, 4.2.1.74), encoded by MetaCyc_GJ8V_408_MONOMER or MetaCyc_GJ8V_447_MONOMER or MetaCyc_GJ8V_1509_MONOMER or MetaCyc_GJ8V_1551_MONOMER or MetaCyc_GJ8V_2073_MONOMER.

Subsystem: alpha-Linolenic acid metabolism